1496.3130.PATRIC.KEGGprot.bhi (csbl/cdifficile_diet_interactions): Selenocompound metabolism
Organism: an organism or community that the file does not name
8 reactions and 26 genes.
The model file names no subsystems; reactions are grouped by the subsystem or pathway that their identifiers have in BiGG, VMH, KEGG or MetaCyc, so a group may be only a fragment of its pathway.
Gene identifiers with a prefix, such as cdc:CD196_2330, appear to be sequence matches in KEGG and can belong to other species.

- Selenocystathionine + H2O <=> NH3 + Pyruvate + Selenohomocysteine in the cytosol. Selenocystathionine L-homocysteine-lyase (deaminating) (EC 4.4.1.8), encoded by cdc:CD196_2330 or cdf:CD630_26960 or cdf:CD630_34410 or cdc:CD196_2817 or cdf:CD630_27330 or fpe:Ferpe_0257 or cdc:CD196_1806.
- 5-Methyltetrahydropteroyltri-L-glutamate + Selenohomocysteine <=> Tetrahydropteroyltri-L-glutamate + Selenomethionine in the cytosol. 5-methyltetrahydropteroyltri-L-glutamate:L-selenohomocysteine Se-methyltransferase (EC 2.1.1.13, 2.1.1.14), encoded by eel:EUBELI_01383 or cdf:CD630_35960.
- Selenomethionine + H2O <=> Methaneselenol + NH3 + 2-Oxobutyrate in the cytosol. Selenomethionine methanethiol-lyase (deaminating) (EC 4.4.1.1, 4.4.1.11), encoded by cdf:CD630_35770 or cbi:CLJ_B0032.
- Methylselenic acid + 2 NADPH + 3 H+ <=> Methaneselenol + 2 H2O + 2 NADP in the cytosol. methaneselenol:NADP+ oxidoreductase (EC 1.8.1.9), encoded by cdf:CD630_23560 or mcht:MCHIJ_41150 or cdf:CD630_21170 or chy:CHY_0560 or pdc:CDIF630_01876 or mkr:MKOR_10210.
- Selenite + 3 NADPH + 4 H+ <=> Selenide + 3 H2O + 3 NADP in the cytosol. Hydrogen selenide:NADP+ oxidoreductase (EC 1.8.1.-, 1.8.1.9), encoded by cdf:CD630_23560 or mcht:MCHIJ_41150 or cdf:CD630_21170 or chy:CHY_0560 or pdc:CDIF630_01876 or mkr:MKOR_10210.
- H2O + ATP + Selenide <=> Selenophosphate + Phosphate + AMP + H+ in the cytosol. Selenide,Water Dikinase (EC 2.7.9.3), encoded by cdf:CD630_24960.
- L-Seryl-tRNA(Sec) + Selenophosphate <=> L-Selenocysteinyl-tRNA(Sec) + Phosphate + 2 H+ in the cytosol. Selenocysteine synthase (EC 2.9.1.1), encoded by yfr:AW19_2793 or pdc:CDIF630_02742.
- Selenate + ATP <=> PPi + Adenylylselenate in the cytosol. ATP:selenate adenylyltransferase (EC 2.7.7.4), encoded by siw:GH266_22410 or azz:DEW08_13305 or ebi:EbC_35320 or dvn:HQ394_03370 or age:AA314_06455 or cace:CACET_c13400.